Arnold2014_M_Cntl (HAHerrmann/FluxSamplingCol0Fum2): Exchange and demand reactions
Organism: Arabidopsis thaliana
3 reactions.

Boundary reactions, cytosol, leaves the system: Malate; Fumarate.
Boundary reactions, chloroplast, leaves the system: Starch, X+1 glucose units.